# Biosynthesis of nucleotide sugars - Rickettsia sp. MEAM1 (Bemisia tabaci)
KEGG pathway ric01250
Organism: Rickettsia sp. MEAM1 (Bemisia tabaci) (Prokaryotes > Bacteria > Alphaproteobacteria > Rickettsia)
The steps and any description are KEGG's general ones. This genome's genes are matched to them by orthology.
Only part of this genome's gene assignments is listed here.
Class: Pathway map

CMP-KDO biosynthesis, ribulose-5P => CMP-KDO (module M00063, partly present)
Step 1: D-Ribulose 5-phosphate => D-Arabinose 5-phosphate. D-Arabinose 5-phosphate <=> D-Ribulose 5-phosphate (R01530, EC 5.3.1.13). Catalysed by arabinose-5-phosphate isomerase: BA173_01030.
Step 2: D-Arabinose 5-phosphate => 3-Deoxy-D-manno-octulosonate 8-phosphate. 3-Deoxy-D-manno-octulosonate 8-phosphate + Orthophosphate <=> Phosphoenolpyruvate + D-Arabinose 5-phosphate + H2O (R03254, EC 2.5.1.55). Catalysed by 2-dehydro-3-deoxyphosphooctonate aldolase (KDO 8-P synthase): BA173_02490.
Step 3: 3-Deoxy-D-manno-octulosonate 8-phosphate => 3-Deoxy-D-manno-octulosonate. Reaction R03350.
Step 4: 3-Deoxy-D-manno-octulosonate => CMP-3-deoxy-D-manno-octulosonate. CTP + 3-Deoxy-D-manno-octulosonate <=> Diphosphate + CMP-3-deoxy-D-manno-octulosonate (R03351, EC 2.7.7.38). Catalysed by 3-deoxy-manno-octulosonate cytidylyltransferase (CMP-KDO synthetase): BA173_06995.

dTDP-L-Rha biosynthesis, Glc-1P => dTDP-L-Rha (module M00793, partly present)
Step 1: D-Glucose 1-phosphate => dTDP-glucose. dTTP + D-Glucose 1-phosphate <=> Diphosphate + dTDP-glucose (R02328, EC 2.7.7.24). Catalysed by glucose-1-phosphate thymidylyltransferase: BA173_01145.
Step 2: dTDP-glucose => dTDP-4-oxo-6-deoxy-D-glucose. dTDP-glucose <=> dTDP-4-oxo-6-deoxy-D-glucose + H2O (R06513, EC 4.2.1.46). Catalysed by dTDP-glucose 4,6-dehydratase: BA173_01150.
Step 3: dTDP-4-oxo-6-deoxy-D-glucose => dTDP-4-dehydro-beta-L-rhamnose. Reaction R06514.
Step 4: dTDP-4-dehydro-beta-L-rhamnose => dTDP-L-rhamnose. dTDP-L-rhamnose + NADP+ <=> dTDP-4-dehydro-beta-L-rhamnose + NADPH + H+ (R02777, EC 1.1.1.133). Catalysed by dTDP-4-dehydrorhamnose reductase: BA173_00670.

Further reactions
* N-Acetyl-alpha-D-glucosamine 1-phosphate => UDP-N-acetyl-alpha-D-glucosamine. UTP + N-Acetyl-alpha-D-glucosamine 1-phosphate <=> Diphosphate + UDP-N-acetyl-alpha-D-glucosamine (R00416, EC 2.7.7.23). Catalysed by UDP-N-acetylglucosamine pyrophosphorylase: BA173_06765.
* UDP-N-acetyl-alpha-D-glucosamine => UDP-N-acetyl-3-(1-carboxyvinyl)-D-glucosamine. Phosphoenolpyruvate + UDP-N-acetyl-alpha-D-glucosamine <=> UDP-N-acetyl-3-(1-carboxyvinyl)-D-glucosamine + Orthophosphate (R00660, EC 2.5.1.7). Catalysed by UDP-N-acetylglucosamine 1-carboxyvinyltransferase: BA173_06865.
* UDP-N-acetyl-3-(1-carboxyvinyl)-D-glucosamine => UDP-N-acetylmuramate. UDP-N-acetylmuramate + NAD+ <=> UDP-N-acetyl-3-(1-carboxyvinyl)-D-glucosamine + NADH + H+ (R03191, EC 1.3.1.98). Catalysed by UDP-N-acetylmuramate dehydrogenase: BA173_06490.
* UDP-N-acetyl-3-(1-carboxyvinyl)-D-glucosamine => UDP-N-acetylmuramate. UDP-N-acetylmuramate + NADP+ <=> UDP-N-acetyl-3-(1-carboxyvinyl)-D-glucosamine + NADPH + H+ (R03192, EC 1.3.1.98). Catalysed by UDP-N-acetylmuramate dehydrogenase: BA173_06490.
* D-Mannose 6-phosphate <=> D-Mannose 1-phosphate (R01818, EC 5.4.2.8). Catalysed by phosphomannomutase: BA173_01050.
* UDP-glucose => UDP-glucuronate. UDP-glucose + H2O + 2 NAD+ <=> UDP-glucuronate + 2 NADH + 2 H+ (R00286, EC 1.1.1.22). Catalysed by UDPglucose 6-dehydrogenase: BA173_04240.
* UDP-N-acetyl-alpha-D-glucosamine <=> UDP-N-acetyl-D-mannosamine (R00420, EC 5.1.3.14). Catalysed by UDP-N-acetylglucosamine 2-epimerase (non-hydrolysing): BA173_00660.
* UDP-glucose <=> UDP-alpha-D-galactose (R00291, EC 5.1.3.2). Catalysed by UDP-glucose 4-epimerase: BA173_00665.
